Pathway: Sulfur cycle - Methanobacterium sp. MZ-A1
KEGG pathway metn01320
Organism: Methanobacterium sp. MZ-A1 (Prokaryotes > Archaea > Methanobacteriota > Methanobacterium)
Derived from the reference map by orthology, which does not show that the pathway is active here.
Class: Pathway map

Sulfur is one of the six most common chemical elements CHNOPS that constitute living organisms. This map shows a biogeochemical cycle of sulfur compounds and how different microorganisms are responsible for chemical transformations under different environments including atmospheric, hydrospheric and lithospheric environments. Details of chemical reactions and responsible enzymes are shown in map00920 for Sulfur metabolism. Here chemical transformations are represented by KEGG modules, including sulfur reduction from elemental sulfur to hydrogen sulfide by sulfur-reducing bacteria and archaea, sulfide oxidation from hydrogen sulfide to elemental sulfur by sulfur-oxidizing phototrophs, sulfur oxidataion from thiosulfate to sulfate by sulfur-oxidizing chemotrophs, dissimilatory sulfate reduction by sulfate-reducing bacteria and archaea, and assimilatory sulfate reduction by both prokaryotes and eukaryotes excluding animals.

Reactions:
Thiosulfate => Sulfate. Thiosulfate + 5 H2O + 8 Ferricytochrome c <=> 2 Sulfate + 8 Ferrocytochrome c + 10 H+ (R10151). Catalysed by S-sulfosulfanyl-L-cysteine sulfohydrolase: BK008_09620.
